Pentose and glucuronate interconversions in Haemophilus influenzae R2846
Subsystem of 262727.7 (emmamglass/PATHGENN), a genome-scale metabolic model of Haemophilus influenzae R2846. It holds 6 reactions and 7 genes.
The model file names no subsystems; reactions are grouped by the subsystem or pathway that their identifiers have in BiGG, VMH, KEGG or MetaCyc, so a group may be only a fragment of its pathway.
The model names genes by KEGG entries, such as lpav:PLANPX_5449. These are probably homologs, not this organism's own genes.

1. 2,3-cis-polyol(DPN) dehydrogenase (C3-5) (rxn37675_c), EC 1.1.1.9
   Xylitol + NAD ⇌ NADH + H+ + D-Lyxulose  (cytosol)
   Genes: lpav:PLANPX_5449

2. Xylulokinase (rxn32122_c), EC 2.7.1.17
   D-Lyxulose + ATP ⇌ ADP + H+ + D-Xylulose5-phosphate  (cytosol)
   Genes: tep:TepRe1_2052 or hit:NTHI1277

3. D-xylose aldose-ketose-isomerase (rxn38835_c), EC 5.3.1.5
   alpha-D-Xylose ⇌ D-Lyxulose  (cytosol)
   Genes: hit:NTHI1276

4. GALU (rxn38117_c), EC 2.7.7.9
   UTP + Glucose-1-phosphate ⇌ UDP-glucose + PPi  (cytosol)
   Genes: hie:R2846_1515

5. D-mannonate hydro-lyase (rxn03885_c), EC 4.2.1.8
   D-Mannonate → H2O + 2-keto-3-deoxygluconate  (cytosol)
   Genes: hit:NTHI0065

6. 2-Dehydro-3-deoxy-D-gluconate:NAD+ 5-oxidoreductase (rxn01124_c), EC 1.1.1.125, 1.1.1.127
   2-keto-3-deoxygluconate + NAD ⇌ 2,5-Diketo-3-deoxy-D-gluconate + NADH + H+  (cytosol)
   Genes: swa:A284_11480